Cardiolipin Biosynthesis CL(18:1(11Z)/22:5(7Z,10Z,13Z,16Z,19Z)/22:5(4Z,7Z,10Z,13Z,16Z)/18:0) (SMP0070725, PW071741)

Organism: Mus musculus
Category: Metabolic

Summary:
Cardiolipin (CL) is an important component of the inner mitochondrial membrane where it constitutes about 20% of the total lipid composition. It is essential for the optimal function of numerous enzymes that are involved in mitochondrial energy metabolism (Wikipedia). Cardiolipin biosynthesis occurs mainly in the mitochondria, but there also exists an alternative synthesis route for CDP-diacylglycerol that takes place in the endoplasmic reticulum. This second route may supplement this pathway. All membrane-localized enzymes are coloured dark green in the image. First, dihydroxyacetone phosphate (or glycerone phosphate) from glycolysis is used by the cytosolic enzyme glycerol-3-phosphate dehydrogenase [NAD(+)] to synthesize sn-glycerol 3-phosphate. Second, the mitochondrial outer membrane enzyme glycerol-3-phosphate acyltransferase esterifies an acyl-group to the sn-1 position of sn-glycerol 3-phosphate to form 1-acyl-sn-glycerol 3-phosphate (lysophosphatidic acid or LPA). Third, the enzyme 1-acyl-sn-glycerol-3-phosphate acyltransferase converts LPA into phosphatidic acid (PA or 1,2-diacyl-sn-glycerol 3-phosphate) by esterifying an acyl-group to the sn-2 position of the glycerol backbone. PA is then transferred to the inner mitochondrial membrane to continue cardiolipin synthesis. Fourth, magnesium-dependent phosphatidate cytidylyltransferase catalyzes the conversion of PA into CDP-diacylglycerol. Fifth, CDP-diacylglycerol--glycerol-3-phosphate 3-phosphatidyltransferase synthesizes phosphatidylglycerophosphate (PGP). Sixth, phosphatidylglycerophosphatase and protein-tyrosine phosphatase dephosphorylates PGP to form phosphatidylglycerol (PG). Last, cardiolipin synthase catalyzes the synthesis of cardiolipin by transferring a phosphatidyl group from a second CDP-diacylglycerol to PG. It requires a divalent metal cation cofactor.

Proteins:
Glycerol-3-phosphate acyltransferase 1, mitochondrial (Gpam, Q61586); Phosphatidylglycerophosphatase and protein-tyrosine phosphatase 1 (Ptpmt1, Q66GT5); CDP-diacylglycerol--glycerol-3-phosphate 3-phosphatidyltransferase, mitochondrial (Pgs1, Q8BHF7); Phosphatidate cytidylyltransferase 2 (Cds2, Q99L43); 1-acyl-sn-glycerol-3-phosphate acyltransferase epsilon (Agpat5, Q9D1E8); Cardiolipin synthase (CMP-forming) (Crls1, Q80ZM8); Glycerol-3-phosphate dehydrogenase [NAD(+)], cytoplasmic (Gpd1, P13707)

Metabolites:
CDP-DG(18:1(11Z)/22:5(7Z,10Z,13Z,16Z,19Z)); CDP-DG(22:5(4Z,7Z,10Z,13Z,16Z)/18:0); CL(18:1(11Z)/22:5(7Z,10Z,13Z,16Z,19Z)/22:5(4Z,7Z,10Z,13Z,16Z)/18:0); Clupanodonoyl-CoA; Coenzyme A; Cytidine monophosphate; Cytidine triphosphate; Dihydroxyacetone phosphate; Glycerol 3-phosphate; Hydrogen Ion; LPA(18:1(11Z)/0:0); NAD; NADH; PA(18:1(11Z)/22:5(7Z,10Z,13Z,16Z,19Z)); PG(18:1(11Z)/22:5(7Z,10Z,13Z,16Z,19Z)); PGP(18:1(11Z)/22:5(7Z,10Z,13Z,16Z,19Z)); Phosphate; Pyrophosphate; Water; cis-Vaccenoyl-CoA

Reactions:
1. NADH + Dihydroxyacetone phosphate + Hydrogen Ion => NAD + Glycerol 3-phosphate; catalysed by Glycerol-3-phosphate dehydrogenase [NAD(+)], cytoplasmic (Gpd1)
2. Glycerol 3-phosphate + cis-Vaccenoyl-CoA => Coenzyme A + LPA(18:1(11Z)/0:0); catalysed by Glycerol-3-phosphate acyltransferase 1, mitochondrial (Gpam)
3. Clupanodonoyl-CoA + LPA(18:1(11Z)/0:0) => Coenzyme A + PA(18:1(11Z)/22:5(7Z,10Z,13Z,16Z,19Z)); catalysed by 1-acyl-sn-glycerol-3-phosphate acyltransferase epsilon (Agpat5)
4. Transport: PA(18:1(11Z)/22:5(7Z,10Z,13Z,16Z,19Z)) [Mitochondrial Outer Membrane] => PA(18:1(11Z)/22:5(7Z,10Z,13Z,16Z,19Z)) [Mitochondrial Inner Membrane]
5. Cytidine triphosphate + PA(18:1(11Z)/22:5(7Z,10Z,13Z,16Z,19Z)) => CDP-DG(18:1(11Z)/22:5(7Z,10Z,13Z,16Z,19Z)) + Pyrophosphate; catalysed by Phosphatidate cytidylyltransferase 2 (Cds2); EC 2.7.7.41
6. CDP-DG(18:1(11Z)/22:5(7Z,10Z,13Z,16Z,19Z)) + Glycerol 3-phosphate => Cytidine monophosphate + PGP(18:1(11Z)/22:5(7Z,10Z,13Z,16Z,19Z)); catalysed by CDP-diacylglycerol--glycerol-3-phosphate 3-phosphatidyltransferase, mitochondrial (Pgs1); EC 2.7.8.5
7. Water + PGP(18:1(11Z)/22:5(7Z,10Z,13Z,16Z,19Z)) => Phosphate + PG(18:1(11Z)/22:5(7Z,10Z,13Z,16Z,19Z)); catalysed by Phosphatidylglycerophosphatase and protein-tyrosine phosphatase 1 (Ptpmt1)
8. CDP-DG(22:5(4Z,7Z,10Z,13Z,16Z)/18:0) + PG(18:1(11Z)/22:5(7Z,10Z,13Z,16Z,19Z)) => Cytidine monophosphate + CL(18:1(11Z)/22:5(7Z,10Z,13Z,16Z,19Z)/22:5(4Z,7Z,10Z,13Z,16Z)/18:0); catalysed by Cardiolipin synthase (CMP-forming) (Crls1)

Linked pathways:
Glycolysis via Dihydroxyacetone phosphate